One subsystem of model_tgondii_dss (BioSystemsUM/merlinv4_paper), a genome-scale metabolic model of Toxoplasma gondii ME49: 7 reactions and 5 genes.

1. CDP-choline + 1-Alkyl-2-acetyl-sn-glycerol <=> CMP + 2-Acetyl-1-alkyl-sn-glycero-3-phosphocholine, EC 2.7.8.2
   1-Alkyl-2-acetyl-sn-glycerol + CDP-choline <-> CMP + 2-Acetyl-1-alkyl-sn-glycero-3-phosphocholine  (inside)
   Genes: TGME49_261760

2. 2-Acyl-1-alkyl-sn-glycero-3-phosphate + H2O <=> 1-Alkyl-2-acylglycerol + Orthophosphate, EC 3.1.3.4
   H2O + 2-Acyl-1-alkyl-sn-glycero-3-phosphate <-> 1-Alkyl-2-acylglycerol + Orthophosphate  (inside)
   Genes: TGME49_247360 or TGME49_230690

3. CDP-ethanolamine + 1-Alkyl-2-acylglycerol <=> CMP + 1-Alkyl-2-acylglycerophosphoethanolamine, EC 2.7.8.1
   1-Alkyl-2-acylglycerol + CDP-ethanolamine <-> CMP + 1-Alkyl-2-acylglycerophosphoethanolamine  (inside)
   Genes: TGME49_261760

4. 1-Alkyl-2-acylglycerol + CDP-choline <=> 1-Radyl-2-acyl-sn-glycero-3-phosphocholine + CMP, EC 2.7.8.2
   1-Alkyl-2-acylglycerol + CDP-choline <-> CMP + 1-Radyl-2-acyl-sn-glycero-3-phosphocholine  (inside)
   Genes: TGME49_261760

5. Acyl-CoA + 1-Organyl-2-lyso-sn-glycero-3-phosphocholine <=> CoA + 1-Radyl-2-acyl-sn-glycero-3-phosphocholine, EC 2.3.1.63, 2.3.1.23
   Acyl-CoA + 1-Organyl-2-lyso-sn-glycero-3-phosphocholine <-> 1-Radyl-2-acyl-sn-glycero-3-phosphocholine + CoA  (inside)
   Genes: TGME49_223910 or TGME49_309210

6. O-1-Alk-1-enyl-2-acyl-sn-glycero-3-phosphoethanolamine + CMP <=> 1-Alkenyl-2-acylglycerol + CDP-ethanolamine, EC 2.7.8.1
   CMP + O-1-Alk-1-enyl-2-acyl-sn-glycero-3-phosphoethanolamine <-> 1-Alkenyl-2-acylglycerol + CDP-ethanolamine  (inside)
   Genes: TGME49_261760

7. CDP-choline + 1-Alkenyl-2-acylglycerol <=> CMP + Plasmenylcholine, EC 2.7.8.22
   1-Alkenyl-2-acylglycerol + CDP-choline <-> CMP + Plasmenylcholine  (inside)
   Genes: TGME49_261760

Subsystem: Ether lipid metabolism